Transport, Extracellular in Homo sapiens (part 3 of 3)
Subsystem of H. sapiens Recon 1 (pascalaldo/bigg_models_data), a genome-scale metabolic model of Homo sapiens. It holds 511 reactions and 194 genes.

325. xenobiotic transport
   hydroxylated taxol [extraorganism] <=> hydroxylated taxol [cytosol]

326. Hypoxanthine transport
   Hypoxanthine [extraorganism] <=> Hypoxanthine [cytosol]
   Genes: SLC29A2
   Evidence: PMID 12006583, 12838422

327. L-isoleucine transport in via sodium symport
   L-Isoleucine [extraorganism] + Sodium [extraorganism] => L-Isoleucine [cytosol] + Sodium [cytosol]
   Genes: SLC6A14
   Evidence: PMID 12719981, 11133652

328. L-isoleucine transport via diffusion (extracellular to cytosol)
   L-Isoleucine [extraorganism] <=> L-Isoleucine [cytosol]
   Genes: (SLC43A1) or (SLC43A2)
   Evidence: PMID 12930836, 15659399, 14624363

329. inositol transport in via proton symport
   H+ [extraorganism] + myo-Inositol [extraorganism] <=> H+ [cytosol] + myo-Inositol [cytosol]
   Genes: SLC2A13
   Evidence: PMID 11500374, 12750891

330. inositol transport via sodium symport
   myo-Inositol [extraorganism] + Sodium [extraorganism] <=> myo-Inositol [cytosol] + Sodium [cytosol]
   Genes: SLC5A3
   Evidence: PMID 12748858, 7537337, 1372904, 7789985, 15546855

331. inositol transport via sodium symport
   myo-Inositol [extraorganism] + 2 Sodium [extraorganism] <=> myo-Inositol [cytosol] + 2 Sodium [cytosol]
   Genes: SLC5A11
   Evidence: PMID 12133831, 12039040

332. Inosine transport (diffusion)
   Inosine [extraorganism] <=> Inosine [cytosol]
   Genes: (SLC29A2) or (SLC29A1)
   Evidence: PMID 10722669, 12838422

333. inosine transport in via sodium symport
   Inosine [extraorganism] + Sodium [extraorganism] => Inosine [cytosol] + Sodium [cytosol]
   Genes: (SLC28A3) or (SLC28A2)
   Evidence: PMID 12856181

334. inosine transport in via sodium (1:2) symport
   Inosine [extraorganism] + 2 Sodium [extraorganism] => Inosine [cytosol] + 2 Sodium [cytosol]
   Genes: SLC28A3
   Evidence: PMID 12856181

335. keratan sulfate II (core2) transport, golgi to extracellular
   keratan sulfate II (core 2-linked) [GolgiApparatus] => keratan sulfate II (core 2-linked) [extraorganism]

336. keratan sulfate II (core4) transport, golgi to extracellular
   keratan sulfate II (core 4-linked) [GolgiApparatus] => keratan sulfate II (core 4-linked) [extraorganism]

337. keratan sulfate I transport, golgi to extracellular
   keratan sulfate I [GolgiApparatus] => keratan sulfate I [extraorganism]

338. lactose transport from Golgi to extracellular (via vesicle)
   Lactose [GolgiApparatus] => Lactose [extraorganism]

339. xenobiotic transport
   Limonene [extraorganism] <=> Limonene [cytosol]

340. Lipoate transport via sodium symport
   ATP [cytosol] + H2O [cytosol] + Lipoate [extraorganism] + 2 Sodium [extraorganism] => ADP [cytosol] + H+ [cytosol] + Lipoate [cytosol] + 2 Sodium [cytosol] + Phosphate [cytosol]
   Genes: SLC5A6
   Evidence: PMID 10334869, 12646417, 10329687, 15561972, 9516450

341. fatty acid transport via diffusion
   linoelaidic acid (all trans C18:2) [extraorganism] <=> linoelaidic acid (all trans C18:2) [cytosol]
   Evidence: PMID 12864740, 11788354

342. Linoleic acid (n-C18:2) transport in via diffusion
   linoleic acid (all cis C18:2) n-6 [extraorganism] <=> linoleic acid (all cis C18:2) n-6 [cytosol]
   Evidence: PMID 12864740, 11788354

343. fatty acid transport via diffusion
   alpha-Linolenic acid, C18:3, n-3 [extraorganism] <=> alpha-Linolenic acid, C18:3, n-3 [cytosol]
   Evidence: PMID 12864740, 11788354

344. fatty acid transport via diffusion
   gamma-linolenic acid [extraorganism] <=> gamma-linolenic acid [cytosol]
   Evidence: PMID 12864740, 11788354

345. L-lactate reversible transport via proton symport
   H+ [extraorganism] + L-Lactate [extraorganism] <=> H+ [cytosol] + L-Lactate [cytosol]
   Genes: (SLC16A8) or (SLC16A3) or (SLC16A1) or (SLC16A7)
   Evidence: PMID 9425115, 7835905, 11101640, 8476015, 9649795, 9824713, 9786900, 10510291, 12739169, 9508842, 10493836, 11827462

346. L-lactate reversible transport via sodium symport
   L-Lactate [extraorganism] + Sodium [extraorganism] <=> L-Lactate [cytosol] + Sodium [cytosol]
   Evidence: PMID 9425115, 8476015

347. maltose transport (uniport)
   Maltose [extraorganism] <=> Maltose [cytosol]
   Genes: SLC2A3
   Evidence: PMID 9230074, 3170580, 10421229, 12750891, 8504756

348. mannose transport (uniport)
   D-Mannose [extraorganism] <=> D-Mannose [cytosol]
   Genes: (SLC2A3) or (SLC2A1) or (SLC2A2)
   Evidence: PMID 3839598, 7926364, 2182619, 9770484, 11882499, 3103217, 12750891, 12135767, 3399500, 1701966

349. D-mannose transport via sodium cotransport
   D-Mannose [extraorganism] + Sodium [extraorganism] <=> D-Mannose [cytosol] + Sodium [cytosol]
   Genes: SLC5A9
   Evidence: PMID 12748858, 15607332

350. Methanol diffusion
   Methanol [extraorganism] <=> Methanol [cytosol]

351. metanephrine secretion via secretory vesicle (ATP driven)
   2 ATP [cytosol] + 2 H2O [cytosol] + 3 Metanephrine [cytosol] => 2 ADP [cytosol] + 2 H+ [cytosol] + 3 Metanephrine [extraorganism] + 2 Phosphate [cytosol]

352. _3-mercaptolactate-cysteine disulfide transport, extracellular
   3-mercaptolactate-cysteine disulfide [cytosol] => 3-mercaptolactate-cysteine disulfide [extraorganism]

353. L-methionine transport in via sodium symport
   L-Methionine [extraorganism] + Sodium [extraorganism] => L-Methionine [cytosol] + Sodium [cytosol]
   Genes: (SLC38A1) or (SLC38A2) or (SLC6A14) or (SLC22A5)
   Evidence: PMID 10930503, 10891391, 10747860, 11325958

354. L-methionine transport via diffusion (extracellular to cytosol)
   L-Methionine [extraorganism] <=> L-Methionine [cytosol]
   Genes: (SLC43A1) or (SLC43A2)
   Evidence: PMID 12930836, 15659399, 14624363

355. Methylglyoxal transport (cytosol to extracellular)
   Methylglyoxal [cytosol] => Methylglyoxal [extraorganism]

356. n2m2nmasn transport, Golgi to extracellular
   N-Acetyl-beta-D-glucosaminyl-1,2-alpha-D-mannosyl-1,3-(N-acetyl-beta-D-glucosaminyl-1,2-alpha-D-mannosyl-1,6)-(N-acetyl-beta-D-glucosaminyl-1,4)-beta-D-mannosyl-1,4-N-acetyl-beta-D-glucosaminyl-R [GolgiApparatus] => N-Acetyl-beta-D-glucosaminyl-1,2-alpha-D-mannosyl-1,3-(N-acetyl-beta-D-glucosaminyl-1,2-alpha-D-mannosyl-1,6)-(N-acetyl-beta-D-glucosaminyl-1,4)-beta-D-mannosyl-1,4-N-acetyl-beta-D-glucosaminyl-R [extraorganism]

357. Nicotinic acid uptake
   Nicotinate [extraorganism] => Nicotinate [cytosol]

358. sodium transport (uniport)
   Sodium [extraorganism] <=> Sodium [cytosol]
   Genes: (SLC5A1) or (SLC5A3) or (SLC5A5)
   Evidence: PMID 2490366, 12748858, 7537337, 11034615, 1372904, 12679487, 11024018, 8559252, 8806637, 7789985, 10893432, 8063771, 9341168, 15546855

359. sodium proton antiporter (H:NA is 1:1)
   H+ [extraorganism] + Sodium [cytosol] <=> H+ [cytosol] + Sodium [extraorganism]
   Genes: (SLC9A2) or (SLC9A3) or (SLC9A4) or (SLC9A5) or (SLC9A1)
   Evidence: PMID 7759094, 7631746, 2581505, 8199403, 2536298, 8595899, 10444453, 12845533, 9933641

360. sodium/ammonium proton antiporter
   Sodium [cytosol] + Ammonium [extraorganism] <=> Sodium [extraorganism] + Ammonium [cytosol]
   Genes: (SLC9A3) or (SLC9A2) or (SLC9A1)
   Evidence: PMID 7631746, 2581505, 8199403, 2536298, 8595899, 10444453, 12845533

361. Nicotinamide acid uptake
   Nicotinamide [extraorganism] => Nicotinamide [cytosol]
   Evidence: PMID 12069599, 1463467

362. ammonia transport via proton antiport
   H+ [extraorganism] + Ammonium [cytosol] <=> H+ [cytosol] + Ammonium [extraorganism]
   Genes: (RHAG) or (RHBG)
   Evidence: PMID 11024028, 8595899, 14966114, 10444453, 15284342, 1417776, 12920597

363. xenobiotic transport
   Nifedipine c [extraorganism] <=> Nifedipine c [cytosol]

364. NO transport (diffusion)
   Nitric oxide [extraorganism] <=> Nitric oxide [cytosol]

365. xenobiotic transport
   Naphthalene [extraorganism] <=> Naphthalene [cytosol]

366. norepinephrine sulfate transport (diffusion)
   Sulfate derivative of norepinephrine [cytosol] => Sulfate derivative of norepinephrine [extraorganism]

367. superoxide anion transport via diffusion (extracellular)
   Superoxide anion [cytosol] <=> Superoxide anion [extraorganism]
   Evidence: PMID 12939409

368. o2 transport (diffusion)
   O2 [extraorganism] <=> O2 [cytosol]

369. oagd3_hs transport
   9-O-Acetylated GD3 (homo sapiens) [cytosol] <=> 9-O-Acetylated GD3 (homo sapiens) [extraorganism]
   Evidence: PMID 8206147

370. oagt3_hs transport
   9-O-Acetylated GT3 (homo sapiens) [cytosol] <=> 9-O-Acetylated GT3 (homo sapiens) [extraorganism]
   Evidence: PMID 8206147

371. Octanoate transport via diffusion
   octanoate (n-C8:0) [extraorganism] <=> octanoate (n-C8:0) [cytosol]

372. xenobiotic transport
   Omeprazole c [extraorganism] <=> Omeprazole c [cytosol]

373. xenobiotic transport
   naphthalene epoxide [extraorganism] <=> naphthalene epoxide [cytosol]

374. ornithine transport via diffusion (extracellular to cytosol)
   Ornithine [extraorganism] => Ornithine [cytosol]
   Genes: (SLC7A1) or (SLC7A2) or (SLC7A3)
   Evidence: PMID 8954799, 1348489, 7534987, 12049641, 14770310, 11891586, 11591158

375. phosphatidylcholine transporter
   ATP [cytosol] + H2O [cytosol] + Phosphatidylcholine (homo sapiens) [cytosol] <=> ADP [cytosol] + H+ [cytosol] + Phosphatidylcholine (homo sapiens) [extraorganism] + Phosphate [cytosol]
   Genes: (ABCB4) or (ABCB4) or (ABCB4)
   Evidence: PMID 11826283, 7912658

376. phosphatidylethanolamine flippase
   ATP [cytosol] + H2O [cytosol] + phosphatidylethanolamine (homo sapiens) [extraorganism] => ADP [cytosol] + H+ [cytosol] + phosphatidylethanolamine (homo sapiens) [cytosol] + Phosphate [cytosol]
   Genes: (ATP10A) or (ATP8A1)
   Evidence: PMID 11353404, 10856717, 10198212

377. xenobiotic transport
   Perillyl alcohol [extraorganism] <=> Perillyl alcohol [cytosol]

378. PHEACGLN extracellular transport via diffusion
   alpha-N-Phenylacetyl-L-glutamine [cytosol] <=> alpha-N-Phenylacetyl-L-glutamine [extraorganism]
   Evidence: PMID 14681857

379. heme transport
   Protoheme [extraorganism] => Protoheme [cytosol]
   Genes: SLC46A1
   Evidence: PMID 16143108

380. L-phenylalanine transport in via sodium symport
   Sodium [extraorganism] + L-Phenylalanine [extraorganism] => Sodium [cytosol] + L-Phenylalanine [cytosol]
   Genes: (SLC7A3) or (SLC38A4) or (SLC6A14) or (SLC7A1) or (SLC38A1) or (SLC7A2) or (SLC38A2)
   Evidence: PMID 11342143, 10930503, 10891391, 8954799, 1348489, 7534987, 12049641, 14770310, 11414754, 10747860, 11891586, 11591158, 11325958

381. L-phenylalanine transport via diffusion (extracellular to cytosol)
   L-Phenylalanine [extraorganism] <=> L-Phenylalanine [cytosol]
   Genes: (SLC43A2) or (SLC16A10)
   Evidence: PMID 15659399, 14624363, 11827462

382. Phylloquinone transport
   ATP [cytosol] + H2O [cytosol] + Phylloquinone [extraorganism] => ADP [cytosol] + H+ [cytosol] + Phylloquinone [cytosol] + Phosphate [cytosol]

383. fatty acid transport via diffusion
   phytanic acid [extraorganism] <=> phytanic acid [cytosol]

384. phosphate transport in/out via three Na+ symporter
   3 Sodium [extraorganism] + Phosphate [extraorganism] <=> 3 Sodium [cytosol] + Phosphate [cytosol]
   Genes: (SLC34A2) or (SLC34A1)
   Evidence: PMID 12750889

385. phosphate transport in/out via three Na+ symporter (irreversible)
   3 Sodium [extraorganism] + Phosphate [extraorganism] => 3 Sodium [cytosol] + Phosphate [cytosol]
   Genes: (SLC17A1) or (SLC17A3) or (SLC17A4) or (SLC17A2)
   Evidence: PMID 12811560, 8815811

386. phosphate transport in/out via Na+ symporter
   1.5 Sodium [extraorganism] + Phosphate [extraorganism] <=> 1.5 Sodium [cytosol] + Phosphate [cytosol]
   Genes: (SLC20A2) or (SLC20A1)
   Evidence: PMID 12759754

387. phosphate transport in/out via two Na+ symporter
   2 Sodium [extraorganism] + Phosphate [extraorganism] <=> 2 Sodium [cytosol] + Phosphate [cytosol]
   Genes: SLC34A3
   Evidence: PMID 12750889

388. Pantothenate sodium symporter  II
   ATP [cytosol] + H2O [cytosol] + 2 Sodium [extraorganism] + (R)-Pantothenate [extraorganism] => ADP [cytosol] + H+ [cytosol] + 2 Sodium [cytosol] + Phosphate [cytosol] + (R)-Pantothenate [cytosol]
   Genes: SLC5A6
   Evidence: PMID 10334869, 12646417, 10329687, 15561972, 9516450

389. Propionate transport, diffusion
   Propionate (n-C3:0) [extraorganism] => Propionate (n-C3:0) [cytosol]
   Evidence: PMID 8135845

390. D-proline reversible transport via proton symport
   H+ [extraorganism] + D-Proline [extraorganism] <=> H+ [cytosol] + D-Proline [cytosol]
   Genes: SLC36A1
   Evidence: PMID 11390972, 11959859

391. prostaglandin uniport
   Prostaglandin F2alpha [extraorganism] <=> Prostaglandin F2alpha [cytosol]
   Genes: (SLC22A2) or (SLC22A1) or (SLC22A2)
   Evidence: PMID 9187257, 12883891, 12827517

392. L-proline reversible transport via proton symport
   H+ [extraorganism] + L-Proline [extraorganism] <=> H+ [cytosol] + L-Proline [cytosol]
   Genes: SLC36A1
   Evidence: PMID 11390972, 11959859

393. Proline transport (sodium symport) (2:1)
   2 Sodium [extraorganism] + L-Proline [extraorganism] <=> 2 Sodium [cytosol] + L-Proline [cytosol]
   Genes: SLC6A7
   Evidence: PMID 12719981

394. Na+/Proline-L symporter
   Sodium [extraorganism] + L-Proline [extraorganism] => Sodium [cytosol] + L-Proline [cytosol]
   Genes: (SLC38A1) or (SLC38A2) or (SLC38A4)
   Evidence: PMID 11342143, 10930503, 10891391, 11414754, 10747860, 11325958

395. phosphatidylserine flippase
   ATP [cytosol] + H2O [cytosol] + phosphatidylserine (homo sapiens) [extraorganism] => ADP [cytosol] + H+ [cytosol] + Phosphate [cytosol] + phosphatidylserine (homo sapiens) [cytosol]
   Genes: (ATP10A) or (ATP8A1)
   Evidence: PMID 11353404, 10856717, 10198212

396. fatty acid transport via diffusion
   pentadecanoate [extraorganism] <=> pentadecanoate [cytosol]

397. pyridoxamine transport via diffusion
   Pyridoxamine [extraorganism] <=> Pyridoxamine [cytosol]
   Evidence: PMID 6380540

398. pyridoxine transport via diffusion
   Pyridoxine [extraorganism] <=> Pyridoxine [cytosol]
   Evidence: PMID 6380540

399. pyridoxal transport via diffusion
   Pyridoxal [extraorganism] <=> Pyridoxal [cytosol]
   Evidence: PMID 6380540

400. pyruvate reversible transport via proton symport
   H+ [extraorganism] + Pyruvate [extraorganism] <=> H+ [cytosol] + Pyruvate [cytosol]
   Genes: (SLC16A3) or (SLC16A7) or (SLC16A1)
   Evidence: PMID 9425115, 7835905, 11101640, 8476015, 9649795, 9824713, 9786900, 10510291, 12739169, 9508842

401. ribitol transport via passive diffusion
   Ribitol [cytosol] => Ribitol [extraorganism]
   Evidence: PMID 15234337

402. fatty acid retinol efflux
   fatty acid retinol [cytosol] => fatty acid retinol [extraorganism]
   Evidence: PMID 1503811

403. fatty acid retinol efflux (9-cis)
   fatty acid 9-cis-retinol [cytosol] => fatty acid 9-cis-retinol [extraorganism]
   Evidence: PMID 1503811

404. fatty acid retinol efflux (11-cis)
   fatty acid 11-cis-retinol [cytosol] => fatty acid 11-cis-retinol [extraorganism]
   Evidence: PMID 1503811

405. retinoyl glucuronide efflux
   retinoyl glucuronide [cytosol] => retinoyl glucuronide [extraorganism]
   Evidence: PMID 1503811

406. retinoic acid transport
   Retinoate [cytosol] <=> Retinoate [extraorganism]
   Evidence: PMID 8630327

407. Retinol transport via faciliated diffusion
   Retinol [extraorganism] => Retinol [cytosol]
   Evidence: PMID 1503811

408. riboflavin transport (ATP dependent)
   ATP [cytosol] + H2O [cytosol] + Riboflavin [extraorganism] => ADP [cytosol] + H+ [cytosol] + Phosphate [cytosol] + Riboflavin [cytosol]
   Evidence: PMID 8304455

409. ribose transport via diffusion
   D-Ribose [extraorganism] <=> D-Ribose [cytosol]
   Evidence: PMID 15234337

410. ribose transport in via proton symporter
   H+ [extraorganism] + D-Ribose [extraorganism] => H+ [cytosol] + D-Ribose [cytosol]
   Evidence: PMID 15234337

411. s2l2fn2m2masn transport, Golgi to extracellular
   PA6 [GolgiApparatus] => PA6 [extraorganism]

412. Sarcosine transport (extracellular to cytosol)
   Sarcosine [extraorganism] => Sarcosine [cytosol]
   Evidence: PMID 5096515

413. selenate transport via sodium symport
   3 Sodium [extraorganism] + Selenate [extraorganism] <=> 3 Sodium [cytosol] + Selenate [cytosol]
   Genes: SLC13A1
   Evidence: PMID 11161786, 10811962

414. sphingosylphosphorylcholine transport (diffusion)
   sphingosylphosphorylcholine (homo sapiens) [cytosol] <=> sphingosylphosphorylcholine (homo sapiens) [extraorganism]
   Evidence: PMID 12069827

415. sph1p transport
   Sphinganine 1-phosphate [cytosol] <=> Sphinganine 1-phosphate [extraorganism]
   Evidence: PMID 15585321

416. sphingosine-1-phosphate transport
   Sphingosine 1-phosphate [cytosol] <=> Sphingosine 1-phosphate [extraorganism]
   Evidence: PMID 10751414

417. fatty acid transport via diffusion
   stearidonic acid C18:4, n-3 [extraorganism] <=> stearidonic acid C18:4, n-3 [cytosol]
   Evidence: PMID 12864740, 11788354

418. succinate transport via sodium symport
   2 Sodium [extraorganism] + Succinate [extraorganism] <=> 2 Sodium [cytosol] + Succinate [cytosol]
   Genes: SLC13A2
   Evidence: PMID 8967342, 8946005

419. succinate transport via sodium symport
   3 Sodium [extraorganism] + Succinate [extraorganism] <=> 3 Sodium [cytosol] + Succinate [cytosol]
   Genes: (SLC13A3) or (SLC13A3)
   Evidence: PMID 10099705, 10794676

420. D-tagatose uptake via diffusion
   D-Tagatose [extraorganism] => D-Tagatose [cytosol]

421. taurine transport (sodium symport) (2:1)
   2 Sodium [extraorganism] + Taurine [extraorganism] <=> 2 Sodium [cytosol] + Taurine [cytosol]
   Genes: SLC6A6
   Evidence: PMID 12719981

422. xenobiotic transport
   paclitaxel [extraorganism] <=> paclitaxel [cytosol]

423. Thiocyanate transport via diffusion (cytosol to extracellular)
   Thiocyanate [cytosol] => Thiocyanate [extraorganism]
   Evidence: PMID 6351723

424. bile acid intracellular transport
   taurochenodeoxycholate [extraorganism] <=> taurochenodeoxycholate [cytosol]

425. fatty acid transport via diffusion
   tetracosahexaenoic acid, n-3 [extraorganism] <=> tetracosahexaenoic acid, n-3 [cytosol]
   Evidence: PMID 12864740, 11788354

426. fatty acid transport via diffusion
   tetracosapentaenoic acid, n-3 [extraorganism] <=> tetracosapentaenoic acid, n-3 [cytosol]
   Evidence: PMID 12864740, 11788354

427. fatty acid transport via diffusion
   tetracosapentaenoic acid, n-6 [extraorganism] <=> tetracosapentaenoic acid, n-6 [cytosol]
   Evidence: PMID 12864740, 11788354

428. fatty acid transport via diffusion
   tetracosatetraenoic acid n-6 [extraorganism] <=> tetracosatetraenoic acid n-6 [cytosol]
   Evidence: PMID 12864740, 11788354

429. thymidine transport in via sodium symport
   Sodium [extraorganism] + Thymidine [extraorganism] => Sodium [cytosol] + Thymidine [cytosol]
   Genes: (SLC28A1) or (SLC28A3) or (SLC28A1)
   Evidence: PMID 12856181

430. thymidine transport (1:2 Na/Thymd cotransport)
   2 Sodium [extraorganism] + Thymidine [extraorganism] => 2 Sodium [cytosol] + Thymidine [cytosol]
   Genes: SLC28A3
   Evidence: PMID 12856181

431. Thiamine transport in via proton  antiport
   H+ [cytosol] + Thiamin [extraorganism] <=> H+ [extraorganism] + Thiamin [cytosol]
   Genes: (SLC19A3) or (SLC19A2)
   Evidence: PMID 11731220, 14770311, 10542220, 11136550

432. thymd transport
   Thymidine [extraorganism] => Thymidine [cytosol]
   Genes: (SLC29A2) or (SLC29A1)
   Evidence: PMID 10722669, 12838422, 9693094

433. thymine reversible transport via facilated diffusion
   Thymine [extraorganism] <=> Thymine [cytosol]
   Genes: SLC29A2
   Evidence: PMID 12006583, 12838422

434. fatty acid transport via diffusion
   timnodonic acid C20:5, n-3 [extraorganism] <=> timnodonic acid C20:5, n-3 [cytosol]
   Evidence: PMID 12864740, 11788354

435. xenobiotic transport
   Tolbutamide c [extraorganism] <=> Tolbutamide c [cytosol]

436. Triiodothyronine sulfate transport (diffusion)
   Triiodothyronine sulfate [cytosol] => Triiodothyronine sulfate [extraorganism]

437. L-tryptophan transport
   L-Tryptophan [extraorganism] <=> L-Tryptophan [cytosol]
   Genes: SLC16A10
   Evidence: PMID 11827462

438. L-tryptophan transport in via sodium symport
   Sodium [extraorganism] + L-Tryptophan [extraorganism] => Sodium [cytosol] + L-Tryptophan [cytosol]
   Genes: SLC6A14
   Evidence: PMID 12719981, 11133652

439. glucuronidated compound transport
   ATP [cytosol] + H2O [cytosol] + testosterone glucuronide [cytosol] => ADP [cytosol] + H+ [cytosol] + Phosphate [cytosol] + testosterone glucuronide [extraorganism]
   Genes: ABCC1

440. sulfonated testosterone transport
   testosterone sulfate [cytosol] <=> testosterone sulfate [extraorganism]

441. thiosulfate transport via sodium symport
   3 Sodium [extraorganism] + Thiosulfate [extraorganism] <=> 3 Sodium [cytosol] + Thiosulfate [cytosol]
   Genes: SLC13A1
   Evidence: PMID 11161786, 10811962

442. Tetradecanoate (n-C14:0) transport in via uniport
   tetradecanoate (n-C14:0) [extraorganism] => tetradecanoate (n-C14:0) [cytosol]

443. thromboxane A2 transport
   Thromboxane A2 [extraorganism] <=> Thromboxane A2 [cytosol]

444. Tyramine O-sulfate transport (diffusion)
   Tyramine O-sulfate [cytosol] => Tyramine O-sulfate [extraorganism]

445. L-tyrosine transport
   L-Tyrosine [extraorganism] <=> L-Tyrosine [cytosol]
   Genes: SLC16A10
   Evidence: PMID 11827462

446. L-tyrosine transport in via sodium symport
   Sodium [extraorganism] + L-Tyrosine [extraorganism] => Sodium [cytosol] + L-Tyrosine [cytosol]
   Genes: SLC6A14
   Evidence: PMID 12719981, 11133652

447. urate export from cytosol
   Urate [cytosol] => Urate [extraorganism]

448. uracil transport via facilated diffusion
   Uracil [extraorganism] <=> Uracil [cytosol]
   Genes: SLC29A2
   Evidence: PMID 12006583, 12838422

449. Urea transport via facilitate diffusion
   Urea [extraorganism] <=> Urea [cytosol]
   Genes: (SLC14A2) or (SLC14A1) or (SLC5A1) or (SLC5A5)
   Evidence: PMID 2490366, 12748858, 11034615, 12679487, 11024018, 8559252, 8806637, 10893432, 8063771, 12856182, 9341168

450. urea, water cotransport
   H2O [extraorganism] + Urea [extraorganism] <=> H2O [cytosol] + Urea [cytosol]
   Genes: SLC5A1
   Evidence: PMID 2490366, 12748858, 11034615, 11024018, 8063771

451. uridine facilated transport in cytosol
   Uridine [extraorganism] <=> Uridine [cytosol]
   Genes: (SLC29A2) or (SLC29A1)
   Evidence: PMID 10722669, 12838422

452. uridine transport in via sodium symport
   Sodium [extraorganism] + Uridine [extraorganism] => Sodium [cytosol] + Uridine [cytosol]
   Genes: (SLC28A2) or (SLC28A1) or (SLC28A3) or (SLC28A1)
   Evidence: PMID 12856181

453. uridine transport in via sodium symport (1:2)
   2 Sodium [extraorganism] + Uridine [extraorganism] => 2 Sodium [cytosol] + Uridine [cytosol]
   Genes: SLC28A3
   Evidence: PMID 12856181

454. fatty acid transport via diffusion
   vaccenic acid [extraorganism] <=> vaccenic acid [cytosol]
   Evidence: PMID 12864740, 11788354

455. L-valine transport in via sodium symport
   Sodium [extraorganism] + L-Valine [extraorganism] => Sodium [cytosol] + L-Valine [cytosol]
   Genes: SLC6A14
   Evidence: PMID 12719981, 11133652

456. L-valine transport via diffusion (extracellular to cytosol)
   L-Valine [extraorganism] <=> L-Valine [cytosol]
   Genes: (SLC43A1) or (SLC43A2)
   Evidence: PMID 12930836, 15659399, 14624363

457. Vitamin D2 release
   Vitamin D2 [cytosol] => Vitamin D2 [extraorganism]

458. xenobiotic transport
   omega hydroxy dodecanoate (n-C12:0) [extraorganism] <=> omega hydroxy dodecanoate (n-C12:0) [cytosol]

459. xenobiotic transport
   omega hydroxy hexadecanoate (n-C16:0) [extraorganism] <=> omega hydroxy hexadecanoate (n-C16:0) [cytosol]

460. omega hydroxy testosterone transport
   w hydroxy testosterone [cytosol] <=> w hydroxy testosterone [extraorganism]

461. xenobiotic transport
   omega hydroxy tetradecanoate (n-C14:0) [extraorganism] <=> omega hydroxy tetradecanoate (n-C14:0) [cytosol]

462. cholesterol ester transporter
   cholesterol ester (from FULLR2) [extraorganism] <=> cholesterol ester (from FULLR2) [cytosol]
   Evidence: PMID 12840657

463. cholesterol ester transporter
   cholesterol ester [extraorganism] <=> cholesterol ester [cytosol]
   Evidence: PMID 12840657

464. _24 trihydroxy cholesterol transport
   7-alpha,24(S)-Dihydroxycholesterol [cytosol] <=> 7-alpha,24(S)-Dihydroxycholesterol [extraorganism]

465. _25 trihydroxy cholesterol transport
   7-alpha,25-Dihydroxycholesterol [cytosol] <=> 7-alpha,25-Dihydroxycholesterol [extraorganism]

466. _27 trihydroxy cholesterol transport
   7-alpha,27-Dihydroxycholesterol [cytosol] <=> 7-alpha,27-Dihydroxycholesterol [extraorganism]

467. Xylitol transport via passive diffusion
   Xylitol [extraorganism] <=> Xylitol [cytosol]
   Evidence: PMID 6821187

468. D-xylose reversible transport
   D-Xylose [extraorganism] <=> D-Xylose [cytosol]
   Genes: SLC2A3
   Evidence: PMID 9230074, 3170580, 10421229, 12750891, 8504756

469. gamma-Tocopherol (Vit. E) transport
   gamma-Tocopherol [extraorganism] => gamma-Tocopherol [cytosol]

470. _25-hydroxyvitamin D2 transport from cytoplasm
   25-Hydroxyvitamin D2 [cytosol] => 25-Hydroxyvitamin D2 [extraorganism]

471. _25-hydroxyvitamin D2 transport in cytoplasm
   25-Hydroxyvitamin D2 [extraorganism] => 25-Hydroxyvitamin D2 [cytosol]

472. _25-hydroxyvitamin D3 transport from cytoplasm
   25-Hydroxyvitamin D3 [cytosol] => 25-Hydroxyvitamin D3 [extraorganism]

473. _25-hydroxyvitamin D3 transport in cytoplasm
   25-Hydroxyvitamin D3 [extraorganism] => 25-Hydroxyvitamin D3 [cytosol]

474. _4-aminobutyrate reversible transport in via proton symport
   4-Aminobutanoate [extraorganism] + H+ [extraorganism] <=> 4-Aminobutanoate [cytosol] + H+ [cytosol]
   Genes: SLC36A1
   Evidence: PMID 11390972, 11959859

475. _4-aminobutyrate reversible transport in via sodium symport (1:2)
   4-Aminobutanoate [extraorganism] + 2 Sodium [extraorganism] <=> 4-Aminobutanoate [cytosol] + 2 Sodium [cytosol]
   Genes: (SLC6A11) or (SLC6A12) or (SLC6A13) or (SLC6A1)
   Evidence: PMID 12719981

476. GABA secretion via secretory vesicle (ATP driven)
   3 4-Aminobutanoate [cytosol] + ATP [cytosol] + H2O [cytosol] => 3 4-Aminobutanoate [extraorganism] + ADP [cytosol] + H+ [cytosol] + Phosphate [cytosol]
   Genes: SLC32A1
   Evidence: PMID 12750892, 15383652

477. fatty acid transport via diffusion
   adrenic acid [extraorganism] <=> adrenic acid [cytosol]
   Evidence: PMID 12864740, 11788354

478. fatty acid electroneutral transport
   adrenic acid [cytosol] + Sodium [cytosol] <=> adrenic acid [extraorganism] + Sodium [extraorganism]
   Genes: (SLC27A2) or (SLC27A5)
   Evidence: PMID 12856180, 10479480, 15522816

479. fatty acid transport via diffusion
   arachidonic acid [extraorganism] <=> arachidonic acid [cytosol]
   Evidence: PMID 12864740, 11788354

480. fatty acid electroneutral transport
   arachidonic acid [cytosol] + Sodium [cytosol] <=> arachidonic acid [extraorganism] + Sodium [extraorganism]
   Genes: SLC27A5
   Evidence: PMID 12856180, 10479480, 15522816

481. fatty acid transport via diffusion
   Arachidic acid [extraorganism] <=> Arachidic acid [cytosol]
   Evidence: PMID 12864740, 11788354

482. fatty acid electroneutral transport
   Arachidic acid [cytosol] + Sodium [cytosol] <=> Arachidic acid [extraorganism] + Sodium [extraorganism]
   Genes: SLC27A5
   Evidence: PMID 12856180, 10479480, 15522816

483. L-carnitine reversible transport
   L-Carnitine [extraorganism] <=> L-Carnitine [cytosol]
   Genes: SLC22A5
   Evidence: PMID 9933568, 12883891, 12827517

484. L-carnitine outward transport (H+ antiport)
   L-Carnitine [cytosol] + H+ [extraorganism] => L-Carnitine [extraorganism] + H+ [cytosol]
   Genes: SLC22A4
   Evidence: PMID 12883891

485. L-carnitine inward uniport
   L-Carnitine [extraorganism] => L-Carnitine [cytosol]
   Genes: SLC22A4
   Evidence: PMID 12883891

486. L-carnitine inward transport by Na+ symport
   L-Carnitine [extraorganism] + Sodium [extraorganism] => L-Carnitine [cytosol] + Sodium [cytosol]
   Genes: SLC22A5
   Evidence: PMID 12883891

487. fatty acid transport via diffusion
   cervonic acid, C22:6 n-3 [extraorganism] <=> cervonic acid, C22:6 n-3 [cytosol]
   Evidence: PMID 12864740, 11788354

488. fatty acid electroneutral transport
   cervonic acid, C22:6 n-3 [cytosol] + Sodium [cytosol] <=> cervonic acid, C22:6 n-3 [extraorganism] + Sodium [extraorganism]
   Genes: (SLC27A5) or (SLC27A2)
   Evidence: PMID 12856180, 10479480, 15522816

489. Dopamine secretion via secretory vesicle (ATP driven)
   2 ATP [cytosol] + 3 Dopamine [cytosol] + 2 H2O [cytosol] => 2 ADP [cytosol] + 3 Dopamine [extraorganism] + 2 H+ [cytosol] + 2 Phosphate [cytosol]
   Genes: (SLC18A2) or (SLC18A1)
   Evidence: PMID 12827358, 15383652

490. Dopamine reversible transport in via sodium symport (1:2)
   Dopamine [extraorganism] + 2 Sodium [extraorganism] <=> Dopamine [cytosol] + 2 Sodium [cytosol]
   Genes: (SLC6A3) or (SLC6A2)
   Evidence: PMID 12719981

491. Dopamine uniport
   Dopamine [extraorganism] <=> Dopamine [cytosol]
   Genes: (SLC22A2) or (SLC22A3) or (SLC22A2)
   Evidence: PMID 12883891

492. fatty acid electroneutral transport
   Hexadecanoate (n-C16:0) [cytosol] + Sodium [cytosol] <=> Hexadecanoate (n-C16:0) [extraorganism] + Sodium [extraorganism]
   Genes: (SLC27A4) or (SLC27A3) or (SLC27A1) or (SLC27A1)
   Evidence: PMID 9878842, 12856180, 15522816

493. fatty acid transport via diffusion
   Hexadecanoate (n-C16:0) [extraorganism] <=> Hexadecanoate (n-C16:0) [cytosol]
   Evidence: PMID 12864740, 11788354

494. fatty acid electroneutral transport
   Sodium [cytosol] + octadecenoate (n-C18:1) [cytosol] <=> Sodium [extraorganism] + octadecenoate (n-C18:1) [extraorganism]
   Genes: (SLC27A1) or (SLC27A1)
   Evidence: PMID 12856180, 15522816

495. fatty acid transport via diffusion
   octadecenoate (n-C18:1) [extraorganism] <=> octadecenoate (n-C18:1) [cytosol]
   Evidence: PMID 12864740, 11788354

496. fatty acid electroneutral transport
   Sodium [cytosol] + octadecanoate (n-C18:0) [cytosol] <=> Sodium [extraorganism] + octadecanoate (n-C18:0) [extraorganism]
   Genes: (SLC27A1) or (SLC27A1)
   Evidence: PMID 12856180, 15522816

497. fatty acid transport via diffusion
   octadecanoate (n-C18:0) [extraorganism] <=> octadecanoate (n-C18:0) [cytosol]
   Evidence: PMID 12864740, 11788354

498. fatty acid electroneutral transport
   lignoceric acid [cytosol] + Sodium [cytosol] <=> lignoceric acid [extraorganism] + Sodium [extraorganism]
   Genes: (SLC27A2) or (SLC27A5)
   Evidence: PMID 12856180, 10479480, 15522816

499. fatty acid transport via diffusion
   lignoceric acid [extraorganism] <=> lignoceric acid [cytosol]
   Evidence: PMID 12864740, 11788354

500. fatty acid electroneutral transport
   Sodium [cytosol] + nervonic acid [cytosol] <=> Sodium [extraorganism] + nervonic acid [extraorganism]
   Genes: (SLC27A2) or (SLC27A5)
   Evidence: PMID 12856180, 10479480, 15522816

501. fatty acid transport via diffusion
   nervonic acid [extraorganism] <=> nervonic acid [cytosol]
   Evidence: PMID 12864740, 11788354

502. Histamine secretion via secretory vesicle (ATP driven)
   2 ATP [cytosol] + 2 H2O [cytosol] + 3 Histamine [cytosol] => 2 ADP [cytosol] + 2 H+ [cytosol] + 3 Histamine [extraorganism] + 2 Phosphate [cytosol]
   Genes: (SLC18A1) or (SLC18A2)
   Evidence: PMID 12827358, 15383652

503. Histamine uniport
   Histamine [extraorganism] <=> Histamine [cytosol]
   Genes: (SLC22A2) or (SLC22A2) or (SLC22A3)
   Evidence: PMID 12883891

504. L-leucine transport in via sodium symport
   L-Leucine [extraorganism] + Sodium [extraorganism] => L-Leucine [cytosol] + Sodium [cytosol]
   Genes: (SLC7A2) or (SLC38A4) or (SLC7A1) or (SLC38A1) or (SLC3A2) or (SLC7A3) or (SLC6A14)
   Evidence: PMID 10391915, 11342143, 10891391, 1376926, 8954799, 1348489, 7534987, 12049641, 14770310, 11414754, 11891586, 11591158, 11325958

505. L-leucine transport via diffusion (extracellular to cytosol)
   L-Leucine [extraorganism] <=> L-Leucine [cytosol]
   Genes: (SLC43A1) or (SLC43A2)
   Evidence: PMID 12930836, 15659399, 14624363

506. Methionine/Leucine exchange (Met in)
   L-Leucine [cytosol] + L-Methionine [extraorganism] => L-Leucine [extraorganism] + L-Methionine [cytosol]
   Genes: SLC7A5 and SLC3A2
   Evidence: PMID 14770310

507. Noradrenaline secretion via secretory vesicle (ATP driven)
   2 ATP [cytosol] + 2 H2O [cytosol] + 3 Norepinephrine [cytosol] => 2 ADP [cytosol] + 2 H+ [cytosol] + 3 Norepinephrine [extraorganism] + 2 Phosphate [cytosol]
   Genes: (SLC18A1) or (SLC18A2)
   Evidence: PMID 12827358, 15383652

508. Norepinephrine reversible transport in via sodium symport (1:2)
   2 Sodium [extraorganism] + Norepinephrine [extraorganism] <=> 2 Sodium [cytosol] + Norepinephrine [cytosol]
   Genes: (SLC6A3) or (SLC6A2)
   Evidence: PMID 12719981

509. Norepinephrine uniport
   Norepinephrine [extraorganism] <=> Norepinephrine [cytosol]
   Genes: (SLC22A2) or (SLC22A3) or (SLC22A2)
   Evidence: PMID 12883891

510. Vitamin D3 release
   Vitamin D3 [cytosol] => Vitamin D3 [extraorganism]

511. Vitamin D3 uptake
   Vitamin D3 [extraorganism] => Vitamin D3 [cytosol]